# Cardiolipin Biosynthesis CL(a-13:0/a-17:0/i-21:0/i-13:0) (SMP0044564, PW045468)

Organism: Homo sapiens
Category: Disease

## Summary
Cardiolipin (CL) is an important component of the inner mitochondrial membrane where it constitutes about 20% of the total lipid composition. It is essential for the optimal function of numerous enzymes that are involved in mitochondrial energy metabolism. (Wikipedia) Cardiolipin biosynthesis occurs mainly in the mitochondria, but there also exists an alternative synthesis route for CDP-diacylglycerol that takes place in the endoplasmic reticulum. This second route may supplement this pathway. All membrane-localized enzymes are coloured dark green in the image. First, dihydroxyacetone phosphate (or glycerone phosphate) from glycolysis is used by the cytosolic enzyme glycerol-3-phosphate dehydrogenase [NAD(+)] to synthesize sn-glycerol 3-phosphate. Second, the mitochondrial outer membrane enzyme glycerol-3-phosphate acyltransferase esterifies an acyl-group to the sn-1 position of sn-glycerol 3-phosphate to form 1-acyl-sn-glycerol 3-phosphate (lysophosphatidic acid or LPA). Third, the enzyme 1-acyl-sn-glycerol-3-phosphate acyltransferase converts LPA into phosphatidic acid (PA or 1,2-diacyl-sn-glycerol 3-phosphate) by esterifying an acyl-group to the sn-2 position of the glycerol backbone. PA is then transferred to the inner mitochondrial membrane to continue cardiolipin synthesis. Fourth, magnesium-dependent phosphatidate cytidylyltransferase catalyzes the conversion of PA into CDP-diacylglycerol. Fifth, CDP-diacylglycerol--glycerol-3-phosphate 3-phosphatidyltransferase synthesizes phosphatidylglycerophosphate (PGP). Sixth, phosphatidylglycerophosphatase and protein-tyrosine phosphatase dephosphorylates PGP to form phosphatidylglycerol (PG). Last, cardiolipin synthase catalyzes the synthesis of cardiolipin by transferring a phosphatidyl group from a second CDP-diacylglycerol to PG. It requires a divalent metal cation cofactor. Newly synthesized cardiolipins undergo remodeling, a process carried out by the enzyme tafazzin. A mutated tafazzin gene disrupts this post-synthetic remodeling and causes Barth syndrome (BTHS), an X-linked human disease (PMID: 16973164). BTHS patients seem to lack acyl specificity and consequently, many potential cardiolipin species can exist (PMID: 16226238).

## Steps
1. NADH + Dihydroxyacetone phosphate + Hydrogen Ion => NAD + Glycerol 3-phosphate; catalyst: Glycerol-3-phosphate dehydrogenase [NAD(+)], cytoplasmic (GPD1)
2. Anteisotridecanoyl-CoA + Glycerol 3-phosphate => Coenzyme A + LPA(a-13:0/0:0); catalyst: Glycerol-3-phosphate acyltransferase 1, mitochondrial (GPAM)
3. Anteisoheptadecanoyl-CoA + LPA(a-13:0/0:0) => Coenzyme A + PA(a-13:0/a-17:0); catalyst: 1-acyl-sn-glycerol-3-phosphate acyltransferase epsilon (AGPAT5)
4. Cytidine triphosphate + PA(a-13:0/a-17:0) => CDP-DG(a-13:0/a-17:0) + Pyrophosphate; catalyst: Phosphatidate cytidylyltransferase 2 (CDS2); EC 2.7.7.41
5. CDP-DG(a-13:0/a-17:0) + Glycerol 3-phosphate => Cytidine monophosphate + PGP(a-13:0/a-17:0); catalyst: CDP-diacylglycerol--glycerol-3-phosphate 3-phosphatidyltransferase, mitochondrial (PGS1); EC 2.7.8.5
6. Water + PGP(a-13:0/a-17:0) => PG(a-13:0/a-17:0) + Phosphate; catalyst: Phosphatidylglycerophosphatase and protein-tyrosine phosphatase 1 (PTPMT1)
7. PG(a-13:0/a-17:0) + CDP-DG(i-21:0/i-13:0) => Cytidine monophosphate + CL(a-13:0/a-17:0/i-21:0/i-13:0); catalyst: Cardiolipin synthase (CRLS1)

## Linked pathways
Glycolysis via Dihydroxyacetone phosphate

## Proteins
Phosphatidate cytidylyltransferase 2 (CDS2, O95674); Cardiolipin synthase (CRLS1, Q9UJA2); CDP-diacylglycerol--glycerol-3-phosphate 3-phosphatidyltransferase, mitochondrial (PGS1, Q32NB8); Glycerol-3-phosphate acyltransferase 1, mitochondrial (GPAM, Q9HCL2); Glycerol-3-phosphate dehydrogenase [NAD(+)], cytoplasmic (GPD1, P21695); Phosphatidylglycerophosphatase and protein-tyrosine phosphatase 1 (PTPMT1, Q8WUK0); 1-acyl-sn-glycerol-3-phosphate acyltransferase epsilon (AGPAT5, Q9NUQ2)

## Metabolites
Anteisoheptadecanoyl-CoA; Anteisotridecanoyl-CoA; CDP-DG(a-13:0/a-17:0); CDP-DG(i-21:0/i-13:0); CL(a-13:0/a-17:0/i-21:0/i-13:0); Coenzyme A; Cytidine monophosphate; Cytidine triphosphate; Dihydroxyacetone phosphate; Glycerol 3-phosphate; Hydrogen Ion; LPA(a-13:0/0:0); NAD; NADH; PA(a-13:0/a-17:0); PG(a-13:0/a-17:0); PGP(a-13:0/a-17:0); Phosphate; Pyrophosphate; Water

## References
PMID 16678169, PMID 21173190, PMID 22409430, PMID 18238778, PMID 16460752, PMID 24549054, PMID 7772607, PMID 14702039, PMID 17974005